Tyrosine metabolism in Limosilactobacillus reuteri
Subsystem of Lreu_ra_ke (Lactobacillus_reuteri_MM41A_GEM), a genome-scale metabolic model of Limosilactobacillus reuteri. It holds 7 reactions and 10 genes.

1. succinate-semialdehyde:NAD+ oxidoreductase
   H2O + NAD+ + Succinate semialdehyde <=> NADH + Succinate + H+  (unknownCompartment1)
   Genes: MBLCLPDI_00036
   Note: Included by getKEGGModelFromOrganism (using HMMs)

2. succinate-semialdehyde:NADP+ oxidoreductase
   H2O + NADP+ + Succinate semialdehyde <=> NADPH + Succinate + H+  (unknownCompartment1)
   Genes: MBLCLPDI_00036
   Note: Included by getKEGGModelFromOrganism (using HMMs)

3. L-tyrosine:2-oxoglutarate aminotransferase
   2-Oxoglutarate + L-Tyrosine <=> L-Glutamate + 3-(4-Hydroxyphenyl)pyruvate  (unknownCompartment1)
   Genes: MBLCLPDI_01534
   Note: Included by getKEGGModelFromOrganism (using HMMs)

4. rxn02883
   H2O + 2-Oxohept-3-enedioate <=> 2,4-Dihydroxyhept-2-enedioate  (unknownCompartment1)
   Genes: MBLCLPDI_00277 or MBLCLPDI_02069
   Note: Included by getKEGGModelFromOrganism (using HMMs)

5. 4-Hydroxyphenylethanol:NAD+ oxidoreductase
   NADH + H+ + 4-Hydroxyphenylacetaldehyde => NAD+ + 4-Hydroxyphenylethanol  (unknownCompartment1)
   Genes: MBLCLPDI_01735
   Note: Included by getKEGGModelFromOrganism (using HMMs)

6. 3,4-dihydroxyphenylethyleneglycol:NAD+ oxidoreductase
   NAD+ + 3,4-Dihydroxyphenylethyleneglycol <=> NADH + H+ + 3,4-Dihydroxymandelaldehyde  (unknownCompartment1)
   Genes: MBLCLPDI_01648 or MBLCLPDI_00032 or MBLCLPDI_00350 or MBLCLPDI_01693 or MBLCLPDI_01826
   Note: Included by getKEGGModelFromOrganism (using HMMs)

7. 2,4-dihydroxyhept-2-enedioate hydro-lyase
   H2O + 2-Hydroxyhepta-2,4-dienedioate => 2,4-Dihydroxyhept-2-enedioate  (unknownCompartment1)
   Genes: MBLCLPDI_00277 or MBLCLPDI_02069
   Note: Included by getKEGGModelFromOrganism (using HMMs)